AGORA 1.03 Trabulsiella guamensis ATCC 49490: Pentose and glucuronate interconversions
Organism: Trabulsiella guamensis ATCC 49490
17 reactions and 26 genes.

1. arabinose-5-phosphate isomerase, EC 5.3.1.13
   D-ribulose 5-phosphate(2-) <-> D-Arabinose 5-phosphate  (cytosol)
   Genes: g.244739.CDS.3074 or g.244739.CDS.2542

2. ATP:D-arabinose 5-phosphotransferase
   D-Arabinose + ATP <-> ADP + D-Arabinose 5-phosphate + proton  (cytosol)
   Genes: g.244739.CDS.3492 or g.244739.CDS.3206

3. L-arabinose isomerase, EC 5.3.1.4, 5.3.1.5
   L-arabinose <-> L-Ribulose  (cytosol)
   Genes: g.244739.CDS.1758 or g.244739.CDS.529

4. D ribose aldose ketose isomerase
   D-ribose <-> D-ribulose  (cytosol)
   Genes: g.244739.CDS.590

5. glucuronate isomerase (D-glucuronate), EC 5.3.1.12
   D-glucuronate <-> D-Fructuronate  (cytosol)
   Genes: g.244739.CDS.1565 or g.244739.CDS.29

6. Mannonate oxidoreductase, EC 1.1.1.57
   D-Mannonate + Nicotinamide adenine dinucleotide <-> D-Fructuronate + proton + Nicotinamide adenine dinucleotide - reduced  (cytosol)
   Genes: g.244739.CDS.384 or g.244739.CDS.1236 or g.244739.CDS.497

7. glucuronate isomerase (D-galacturonate), EC 5.3.1.12
   D-Galacturonate <-> D-Tagaturonate  (cytosol)
   Genes: g.244739.CDS.1565 or g.244739.CDS.29

8. tagaturonate reductase, EC 1.1.1.58
   D-Altronate + Nicotinamide adenine dinucleotide <-> proton + Nicotinamide adenine dinucleotide - reduced + D-Tagaturonate  (cytosol)
   Genes: g.244739.CDS.432

9. 3-keto-L-gulonate 6-phosphate decarboxylase, EC 4.1.1.85
   3-keto-L-gulonate-6-phosphate + proton -> carbon dioxide + L-Xylulose 5-phosphate  (cytosol)
   Genes: g.244739.CDS.2715

10. L-ribulose-5-phosphate 3-epimerase
   L-Ribulose 5-phosphate <-> L-Xylulose 5-phosphate  (cytosol)
   Genes: g.244739.CDS.2105 or g.244739.CDS.3521

11. D-mannonate hydrolyase, EC 4.2.1.8
   D-Mannonate -> 2-Dehydro-3-deoxy-D-gluconate + Water  (cytosol)
   Genes: g.244739.CDS.1325

12. 2-dehydro-3-deoxygluconokinase, EC 2.7.1.178, 2.7.1.45
   2-Dehydro-3-deoxy-D-gluconate + ATP -> 2-Dehydro-3-deoxy-D-gluconate 6-phosphate + ADP + proton  (cytosol)
   Genes: g.244739.CDS.3541

13. ATP:D-ribulose-5-phosphate 1-phosphotransferase
   ATP + D-ribulose 5-phosphate(2-) <-> ADP + proton + D-Ribulose 1,5-bisphosphate  (cytosol)
   Genes: g.244739.CDS.1798

14. L-ribulose-phosphate 4-epimerase, EC 5.1.3.4
   L-Ribulose 5-phosphate <-> D-xylulose 5-phosphate(2-)  (cytosol)
   Genes: g.244739.CDS.1007

15. Rhamnulokinase
   ATP + L-xylulose <-> ADP + proton + L-Xylulose 1-phosphate  (cytosol)
   Genes: g.244739.CDS.4122

16. UDPglucoseNAD+ oxidoreductase
   Water + 2 Nicotinamide adenine dinucleotide + UDPglucose <-> 3 proton + 2 Nicotinamide adenine dinucleotide - reduced + UDP-D-glucuronate  (cytosol)
   Genes: g.244739.CDS.3147 or g.244739.CDS.4379

17. xylose isomerase, EC 5.3.1.5
   aldehydo-D-xylose <-> D-xylulose  (cytosol)
   Genes: g.244739.CDS.3657 or (g.244739.CDS.2485 or g.244739.CDS.1601)

Genes: g.244739.CDS.3074, g.244739.CDS.2542, g.244739.CDS.3492, g.244739.CDS.3206, g.244739.CDS.1758, g.244739.CDS.529, g.244739.CDS.3541, g.244739.CDS.590, g.244739.CDS.1565, g.244739.CDS.29, g.244739.CDS.2715, g.244739.CDS.384, g.244739.CDS.1236, g.244739.CDS.497, g.244739.CDS.1325, g.244739.CDS.1798, g.244739.CDS.2105, g.244739.CDS.3521, g.244739.CDS.1007, g.244739.CDS.4122, g.244739.CDS.432, g.244739.CDS.3147, g.244739.CDS.4379, g.244739.CDS.3657, g.244739.CDS.2485, g.244739.CDS.1601